Cardiolipin Biosynthesis CL(10:0/14:1(9Z)/20:0/24:1(11Z)) (SMP0003877, PW004675)

Organism: Saccharomyces cerevisiae
Category: Metabolite Pathway / Metabolic

Description:
The biosynthesis of cardiolipin (CL) begins in the endoplasmic reticulum. Glycerone phosphate interacts with an NADPH resulting in the release of NADP and glycerol 3-phosphate. Glycerol 3-phosphate reacts with glycerol-3-phosphate O-acyltransferase resulting in the release of 1-acyl-sn-glycerol 3-phosphate (lysophosphatidic acid or LysoPA). The resulting compound reacts with an acyl-CoA via lysophosphatidate acyltransferase, resulting in the release of a phosphatidic acid (PA or 1,2-diacyl-sn-glycerol 3-phosphate). Phosphatidic acid is transported to the mitochondrial outer membrane. Once in, it gets transported into the mitochondrial inner membrane. The phosphatidic acid reacts with cytidine triphosphate through a phosphatidate cytidyltransferase resulting in the release of a CDP-diacylglycerol (CDP-DG). The resulting compound reacts with a glycerol 3-phosphate through a CDP-diacylglycerol-glycerol-3-phosphate 3-phosphatidyltransferase resulting in the release of cytidine monophosphate and phosphatidylglycerophosphate (PGP). PGP reacts with phosphatidylglycerophosphatase GEP4 resulting in the release of phosphatidylglycerol (PG). PG reacts with a CDP-DG through a cardiolipin synthase resulting in the release of CL and cytidine monophosphate. Cardiolipin remodelling begins with the removal of an acyl chain to form 1-monolysocardiolipin (1-MLCL) via the lipase Cld1p. This is followed by the enzyme Taz1p transferring an acyl chain from a phospholipid (e.g. phosphatidylcholine) to reform cardiolipin.

Reactions:
1. Hydrogen Ion + Glycerone phosphate + NADPH => NADP + Glycerol 3-phosphate
2. (2E)-Hexadecenoyl-CoA + Glycerol 3-phosphate => Coenzyme A + 1-palmitoylglycerol 3-phosphate; enzyme: Glycerol-3-phosphate O-acyltransferase (GPT2, SCT1)
3. Palmityl-CoA + 1-palmitoylglycerol 3-phosphate => Coenzyme A + PA(10:0/14:1(9Z)); enzyme: oleoyl-CoA: lysophosphatidate acyltransferase (LOA1, ALE1, TGL4, SLC1, TGL5)
4. Transport: PA(10:0/14:1(9Z)) [Endoplasmic Reticulum] => PA(10:0/14:1(9Z)) [Mitochondrial Outer Membrane]; transporter: ERMES COMPLEX (MMM1, MDM12, MDM10, MDM34)
5. Transport: PA(10:0/14:1(9Z)) [Mitochondrial Outer Membrane] => PA(10:0/14:1(9Z)) [Inner Membrane]; transporter: Ups1/Mdm35p heterodimer (UPS1, MDM35)
6. Cytidine triphosphate + PA(10:0/14:1(9Z)) + Hydrogen Ion => CDP-DG(10:0/14:1(9Z)) + Pyrophosphate; enzyme: Phosphatidate cytidylyltransferase (CDS1, TAM41); EC 2.7.7.41
7. CDP-DG(10:0/14:1(9Z)) + Glycerol 3-phosphate => Cytidine monophosphate + PGP(16:0/16:0) + Hydrogen Ion; enzyme: CDP-diacylglycerol--glycerol-3-phosphate 3-phosphatidyltransferase (PGS1); EC 2.7.8.5
8. Water + PGP(16:0/16:0) => PG(16:0/16:0) + Phosphate; enzyme: Phosphatidylglycerophosphatase GEP4, mitochondrial (GEP4); EC 3.1.3.27
9. PG(16:0/16:0) + CDP-DG(20:0/24:1(11Z)) => Cytidine monophosphate + Hydrogen Ion + CL(10:0/14:1(9Z)/20:0/24:1(11Z)); enzyme: Cardiolipin synthase (CMP-forming) (CRD1); EC 2.7.8.41
10. CL(10:0/14:1(9Z)/20:0/24:1(11Z)) => CL(10:0/14:1(9Z)/20:0/24:1(11Z)) (the change is not specified)
11. CL(10:0/14:1(9Z)/20:0/24:1(11Z)) => 1-MLCL(0:0/10:0/14:1(9Z)/20:0); enzyme: lipase Cldp1 (CENPK1137D_3078)
12. 1-MLCL(0:0/10:0/14:1(9Z)/20:0) => 2-MLCL(10:0/14:1(9Z)/20:0/0:0)
13. 2-MLCL(10:0/14:1(9Z)/20:0/0:0) => 2-MLCL(10:0/14:1(9Z)/20:0/0:0) (the change is not specified)
14. 2-MLCL(10:0/14:1(9Z)/20:0/0:0) => CL(10:0/14:1(9Z)/20:0/24:1(11Z)); enzyme: transacylase Taz1p (CENPK1137D_1833)

Proteins:
Glycerol-3-phosphate O-acyltransferase 2 (GPT2, P36148); Glycerol-3-phosphate O-acyltransferase 1 (SCT1, P32784); acyl-CoA:lyso-phospholipid acyltransferase (ALE1, Q08548); Probable 1-acyl-sn-glycerol-3-phosphate acyltransferase (SLC1, P33333); Lipase 4 (TGL4, P36165); Lysophosphatidic acid:oleoyl-CoA acyltransferase 1 (LOA1, Q06508); Lipase 5 (TGL5, Q12043); CDP-diacylglycerol--glycerol-3-phosphate 3-phosphatidyltransferase (PGS1, P25578); Phosphatidate cytidylyltransferase, mitochondrial (TAM41, P53230); Phosphatidylglycerophosphatase GEP4, mitochondrial (GEP4, P38812); Protein UPS1, mitochondrial (UPS1, Q05776); Mitochondrial distribution and morphology protein 34 (MDM34, P53083); Phosphatidate cytidylyltransferase (CDS1, P38221); Mitochondrial distribution and morphology protein 35 (MDM35, O60200); Maintenance of mitochondrial morphology protein 1 (MMM1, P41800); Mitochondrial distribution and morphology protein 10 (MDM10, P18409); Mitochondrial distribution and morphology protein 12 (MDM12, Q92328); Cardiolipin synthase (CMP-forming) (CRD1, Q07560); lipase Cldp1 (CENPK1137D_3078, N1P9W4); transacylase Taz1p (CENPK1137D_1833, N1NWI7)

Metabolites:
(2E)-Hexadecenoyl-CoA; 1-MLCL(0:0/10:0/14:1(9Z)/20:0); 1-palmitoylglycerol 3-phosphate; 2-MLCL(10:0/14:1(9Z)/20:0/0:0); CDP-DG(10:0/14:1(9Z)); CDP-DG(20:0/24:1(11Z)); CL(10:0/14:1(9Z)/20:0/24:1(11Z)); Coenzyme A; Cytidine monophosphate; Cytidine triphosphate; Glycerol 3-phosphate; Glycerone phosphate; Hydrogen Ion; NADP; NADPH; PA(10:0/14:1(9Z)); PG(16:0/16:0); PGP(16:0/16:0); Palmityl-CoA; Phosphate; Pyrophosphate; Water

References:
PMID 8196651, PMID 7961476, PMID 15210723, PMID 7476212, PMID 8789261, PMID 9169874, PMID 11544256, PMID 8196765, PMID 24374639, PMID 7608137, PMID 1332308, PMID 8972579, PMID 8203164